Pathway: Nucleotide metabolism - Alkalitalea saponilacus
KEGG pathway asx01232
Organism: Alkalitalea saponilacus (Prokaryotes > Bacteria > Bacteroidota > Alkalitalea)
Genes are placed on KEGG's reference pathway by orthology. The organism may not use every step.
Only part of this genome's gene assignments is listed here.
Class: Pathway map

[Guanine ribonucleotide biosynthesis, IMP => GDP,GTP (module M00050, complete in this genome)]
1. IMP => Xanthosine 5'-phosphate. IMP + NAD+ + H2O <=> Xanthosine 5'-phosphate + NADH + H+ (R01130, EC 1.1.1.205). Catalysed by IMP dehydrogenase: CDL62_01080.
2. Xanthosine 5'-phosphate => GMP. ATP + Xanthosine 5'-phosphate + Ammonia <=> AMP + Diphosphate + GMP (R01230, EC 6.3.5.2). Catalysed by GMP synthase (glutamine-hydrolysing): CDL62_17445. Alternatively: ATP + Xanthosine 5'-phosphate + L-Glutamine + H2O <=> AMP + Diphosphate + GMP + L-Glutamate (R01231, EC 6.3.5.2). Catalysed by GMP synthase (glutamine-hydrolysing): CDL62_17445.
3. GMP <=> GDP. ATP + GMP <=> ADP + GDP (R00332, EC 2.7.4.8). Catalysed by guanylate kinase: CDL62_00550.
4. GDP <=> GTP. ATP + GDP <=> ADP + GTP (R00330, EC 2.7.4.6). Catalysed by nucleoside-diphosphate kinase: CDL62_16395.

[Pyrimidine ribonucleotide biosynthesis, UMP => UDP/UTP,CDP/CTP (module M00052, complete in this genome)]
1. UMP <=> UDP. ATP + UMP <=> ADP + UDP (R00158, EC 2.7.4.22). Catalysed by uridylate kinase: CDL62_09035.
2. UDP <=> UTP. ATP + UDP <=> ADP + UTP (R00156, EC 2.7.4.6). Catalysed by nucleoside-diphosphate kinase: CDL62_16395.
3. UTP => CTP. ATP + UTP + Ammonia <=> ADP + Orthophosphate + CTP (R00571, EC 6.3.4.2). Catalysed by CTP synthase: CDL62_13395. Alternatively: ATP + UTP + L-Glutamine + H2O <=> ADP + Orthophosphate + CTP + L-Glutamate (R00573, EC 6.3.4.2). Catalysed by CTP synthase: CDL62_13395.
4. CTP <=> CDP. ATP + CDP <=> ADP + CTP (R00570, EC 2.7.4.6). Catalysed by nucleoside-diphosphate kinase: CDL62_16395.

[Adenine ribonucleotide biosynthesis, IMP => ADP,ATP (module M00049, complete in this genome)]
1. IMP => N6-(1,2-Dicarboxyethyl)-AMP. GTP + IMP + L-Aspartate <=> GDP + Orthophosphate + N6-(1,2-Dicarboxyethyl)-AMP (R01135, EC 6.3.4.4). Catalysed by adenylosuccinate synthase: CDL62_12710.
2. N6-(1,2-Dicarboxyethyl)-AMP => AMP. N6-(1,2-Dicarboxyethyl)-AMP <=> Fumarate + AMP (R01083, EC 4.3.2.2). Catalysed by adenylosuccinate lyase: CDL62_14420.
3. AMP <=> ADP. ATP + AMP <=> 2 ADP (R00127, EC 2.7.4.3). Catalysed by adenylate kinase: CDL62_06095.
4. ADP <=> ATP. ATP + NDP <=> ADP + Nucleoside triphosphate (R00331, EC 2.7.4.6). Catalysed by nucleoside-diphosphate kinase: CDL62_16395.

[Deoxyribonucleotide biosynthesis, ADP/GDP/CDP/UDP => dATP/dGTP/dCTP/dUTP (module M00053, partly present)]
1. ADP => dADP. dADP + Thioredoxin disulfide + H2O <=> Thioredoxin + ADP (R02017, EC 1.17.4.1). Catalysed by ribonucleoside-diphosphate reductase alpha chain: CDL62_09785.
2. dADP <=> dATP. ATP + dADP <=> ADP + dATP (R01137, EC 2.7.4.6). Catalysed by nucleoside-diphosphate kinase: CDL62_16395.
3. New starting compound: GDP => dGDP. dGDP + Thioredoxin disulfide + H2O <=> GDP + Thioredoxin (R02019, EC 1.17.4.1). Catalysed by ribonucleoside-diphosphate reductase alpha chain: CDL62_09785.
4. dGDP <=> dGTP. ATP + dGDP <=> ADP + dGTP (R01857, EC 2.7.4.6). Catalysed by nucleoside-diphosphate kinase: CDL62_16395.
5. New starting compound: CDP => dCDP. dCDP + Thioredoxin disulfide + H2O <=> Thioredoxin + CDP (R02024, EC 1.17.4.1). Catalysed by ribonucleoside-diphosphate reductase alpha chain: CDL62_09785.
6. dCDP <=> dCTP. ATP + dCDP <=> ADP + dCTP (R02326, EC 2.7.4.6). Catalysed by nucleoside-diphosphate kinase: CDL62_16395.
7. New starting compound: UDP <=> dUDP. dUDP + Thioredoxin disulfide + H2O <=> Thioredoxin + UDP (R02018, EC 1.17.4.1). Catalysed by ribonucleoside-diphosphate reductase alpha chain: CDL62_09785.
8. dUDP <=> dUTP. ATP + dUDP <=> ADP + dUTP (R02331, EC 2.7.4.6). Catalysed by nucleoside-diphosphate kinase: CDL62_16395.

[Pyrimidine deoxyribonucleotide biosynthesis, UDP => dTTP (module M00938, partly present)]
1. UDP <=> dUDP. Reaction R02018 (CDL62_09785), as in step 7 of module M00053.
2. dUDP <=> dUTP. Reaction R02331 (CDL62_16395), as in step 8 of module M00053.
3. dUTP => dUMP. dUTP + H2O <=> dUMP + Diphosphate (R02100, EC 3.6.1.23). Catalysed by dUTP diphosphatase: CDL62_07855.
4. dUMP => dTMP. dUMP + 5,10-Methylenetetrahydrofolate <=> Dihydrofolate + dTMP (R02101, EC 2.1.1.45). Catalysed by thymidylate synthase: CDL62_06970.
5. dTMP => dTDP. Reaction R02094.
6. dTDP <=> dTTP. ATP + dTDP <=> ADP + dTTP (R02093, EC 2.7.4.6). Catalysed by nucleoside-diphosphate kinase: CDL62_16395.

[Guanine ribonucleotide degradation, GMP => Urate (module M00959, partly present)]
1. GMP => Guanosine. GMP + H2O <=> Guanosine + Orthophosphate (R01227, EC 3.1.3.5). Catalysed by 5'-nucleotidase: CDL62_01965; 5'/3'-nucleotidase: CDL62_01570.
2. Guanosine <=> Guanine. Guanosine + Orthophosphate <=> Guanine + alpha-D-Ribose 1-phosphate (R02147, EC 2.4.2.1). Catalysed by purine-nucleoside phosphorylase: CDL62_09350.
3. Guanine => Xanthine. Guanine + H2O <=> Xanthine + Ammonia (R01676, EC 3.5.4.3). Catalysed by guanine deaminase: CDL62_08995.
4. Xanthine => Urate. Reaction R02103 or R02107.

[Further reactions]
* IMP => Inosine. IMP + H2O <=> Inosine + Orthophosphate (R01126, EC 3.1.3.5). Catalysed by 5'-nucleotidase: CDL62_01965; 5'/3'-nucleotidase: CDL62_01570.
* AMP => Adenosine. AMP + H2O <=> Adenosine + Orthophosphate (R00183, EC 3.1.3.5). Catalysed by 5'-nucleotidase: CDL62_01965; 5'/3'-nucleotidase: CDL62_01570.
* Inosine <=> Hypoxanthine. Inosine + Orthophosphate <=> Hypoxanthine + alpha-D-Ribose 1-phosphate (R01863, EC 2.4.2.1). Catalysed by purine-nucleoside phosphorylase: CDL62_09350.
* AMP => Adenine. AMP + H2O <=> Adenine + D-Ribose 5-phosphate (R00182, EC 3.2.2.4). Catalysed by AMP nucleosidase: CDL62_03070.
* Adenine => Hypoxanthine. Adenine + H2O <=> Hypoxanthine + Ammonia (R01244, EC 3.5.4.2). Catalysed by adenine deaminase: ade (CDL62_07890).
* Hypoxanthine => IMP. IMP + Diphosphate <=> Hypoxanthine + 5-Phospho-alpha-D-ribose 1-diphosphate (R01132, EC 2.4.2.8). Catalysed by hypoxanthine phosphoribosyltransferase: hpt (CDL62_06090).
* dGTP => Deoxyguanosine. dGTP + H2O <=> Deoxyguanosine + Triphosphate (R01856, EC 3.1.5.1). Catalysed by dGTPase: CDL62_08305.
* dGMP => Deoxyguanosine. dGMP + H2O <=> Deoxyguanosine + Orthophosphate (R01968, EC 3.1.3.5). Catalysed by 5'-nucleotidase: CDL62_01965; 5'/3'-nucleotidase: CDL62_01570.
* Deoxyguanosine <=> Guanine. Deoxyguanosine + Orthophosphate <=> Guanine + 2-Deoxy-D-ribose 1-phosphate (R01969, EC 2.4.2.1). Catalysed by purine-nucleoside phosphorylase: CDL62_09350.
* Guanine => GMP. GMP + Diphosphate <=> Guanine + 5-Phospho-alpha-D-ribose 1-diphosphate (R01229, EC 2.4.2.8). Catalysed by hypoxanthine phosphoribosyltransferase: hpt.
* dGMP <=> dGDP. ATP + dGMP <=> ADP + dGDP (R02090, EC 2.7.4.8). Catalysed by guanylate kinase: CDL62_00550.
* Uracil => UMP. UMP + Diphosphate <=> Uracil + 5-Phospho-alpha-D-ribose 1-diphosphate (R00966, EC 2.4.2.9). Catalysed by uracil phosphoribosyltransferase: CDL62_09330.
* UMP => Uridine. UMP + H2O <=> Uridine + Orthophosphate (R00963, EC 3.1.3.5). Catalysed by 5'-nucleotidase: CDL62_01965; 5'/3'-nucleotidase: CDL62_01570.
* Uridine => UMP. ATP + Uridine <=> ADP + UMP (R00964, EC 2.7.1.48). Catalysed by uridine kinase: CDL62_00915, CDL62_05220.
* Uridine => UMP. GTP + Uridine <=> GDP + UMP (R00968, EC 2.7.1.48). Catalysed by uridine kinase: CDL62_00915, CDL62_05220.
* Uridine <=> Uracil. Uridine + Orthophosphate <=> Uracil + alpha-D-Ribose 1-phosphate (R01876, EC 2.4.2.3). Catalysed by uridine phosphorylase: CDL62_13440.
* CMP => Cytidine. CMP + H2O <=> Cytidine + Orthophosphate (R00511, EC 3.1.3.5). Catalysed by 5'-nucleotidase: CDL62_01965; 5'/3'-nucleotidase: CDL62_01570.
* Cytidine => CMP. ATP + Cytidine <=> ADP + CMP (R00513, EC 2.7.1.48). Catalysed by uridine kinase: CDL62_00915, CDL62_05220.
* CMP <=> CDP. ATP + CMP <=> ADP + CDP (R00512, EC 2.7.4.25). Catalysed by CMP/dCMP kinase: CDL62_06005.
* Cytidine => CMP. GTP + Cytidine <=> GDP + CMP (R00517, EC 2.7.1.48). Catalysed by uridine kinase: CDL62_00915, CDL62_05220.
* Cytidine => Uridine. Cytidine + H2O <=> Uridine + Ammonia (R01878, EC 3.5.4.5). Catalysed by cytidine deaminase: CDL62_02770.
* dCMP => dUMP. dCMP + H2O <=> dUMP + Ammonia (R01663, EC 3.5.4.12). Catalysed by dCMP deaminase: CDL62_08025.
* dUMP => Deoxyuridine. dUMP + H2O <=> Deoxyuridine + Orthophosphate (R02102, EC 3.1.3.5). Catalysed by 5'-nucleotidase: CDL62_01965; 5'/3'-nucleotidase: CDL62_01570.
* Deoxyuridine => dUMP. ATP + Deoxyuridine <=> ADP + dUMP (R02099, EC 2.7.1.21). Catalysed by thymidine kinase: CDL62_02515.
* dCMP => Deoxycytidine. dCMP + H2O <=> Deoxycytidine + Orthophosphate (R01664, EC 3.1.3.5). Catalysed by 5'-nucleotidase: CDL62_01965; 5'/3'-nucleotidase: CDL62_01570.
* Deoxycytidine => dCMP. ATP + Deoxycytidine <=> ADP + dCMP (R01666, EC 2.7.1.74). Catalysed by deoxyadenosine/deoxycytidine kinase: CDL62_08165.
* dCMP <=> dCDP. ATP + dCMP <=> ADP + dCDP (R01665, EC 2.7.4.25). Catalysed by CMP/dCMP kinase: CDL62_06005.
* Deoxycytidine => Deoxyuridine. Deoxycytidine + H2O <=> Deoxyuridine + Ammonia (R02485, EC 3.5.4.5). Catalysed by cytidine deaminase: CDL62_02770.
* dTMP => Thymidine. dTMP + H2O <=> Thymidine + Orthophosphate (R01569, EC 3.1.3.5). Catalysed by 5'-nucleotidase: CDL62_01965; 5'/3'-nucleotidase: CDL62_01570.
* Thymidine => dTMP. ATP + Thymidine <=> ADP + dTMP (R01567, EC 2.7.1.21). Catalysed by thymidine kinase: CDL62_02515.
* dTTP => dTMP. dTTP + H2O <=> dTMP + Diphosphate (R11323, EC 3.6.1.-). Catalysed by nucleoside triphosphate pyrophosphatase: maf (CDL62_14250).
* Adenosine <=> Adenine. Adenosine + Orthophosphate <=> Adenine + alpha-D-Ribose 1-phosphate (R01561, EC 2.4.2.1). Catalysed by purine-nucleoside phosphorylase: CDL62_09350.
* Xanthine => Xanthosine 5'-phosphate. Xanthosine 5'-phosphate + Diphosphate <=> Xanthine + 5-Phospho-alpha-D-ribose 1-diphosphate (R02142, EC 2.4.2.8). Catalysed by hypoxanthine phosphoribosyltransferase: hpt.
* Xanthosine 5'-phosphate => Xanthosine. Xanthosine 5'-phosphate + H2O <=> Xanthosine + Orthophosphate (R02719, EC 3.1.3.5). Catalysed by 5'-nucleotidase: CDL62_01965; 5'/3'-nucleotidase: CDL62_01570.
* Xanthosine <=> Xanthine. Xanthosine + Orthophosphate <=> Xanthine + alpha-D-Ribose 1-phosphate (R02297, EC 2.4.2.1). Catalysed by purine-nucleoside phosphorylase: CDL62_09350.
* UTP => UMP. UTP + H2O <=> UMP + Diphosphate (R00662, EC 3.6.1.-). Catalysed by nucleoside triphosphate pyrophosphatase: maf.
* CTP => CMP. CTP + H2O <=> CMP + Diphosphate (R00515, EC 3.6.1.-). Catalysed by nucleoside triphosphate pyrophosphatase: maf.
* XTP => Xanthosine 5'-phosphate. XTP + H2O <=> Xanthosine 5'-phosphate + Diphosphate (R02720, EC 3.6.1.66). Catalysed by XTP/dITP diphosphohydrolase: rdgB (CDL62_07605).
* dIDP <=> dITP. ATP + dIDP <=> ADP + dITP (R03530, EC 2.7.4.6). Catalysed by nucleoside-diphosphate kinase: CDL62_16395.
* dITP => 2'-Deoxyinosine 5'-phosphate. dITP + H2O <=> 2'-Deoxyinosine 5'-phosphate + Diphosphate (R03531, EC 3.6.1.66). Catalysed by XTP/dITP diphosphohydrolase: rdgB.
* 2'-Deoxyinosine 5'-phosphate => Deoxyinosine. 2'-Deoxyinosine 5'-phosphate + H2O <=> Deoxyinosine + Orthophosphate (R12958, EC 3.1.3.5). Catalysed by 5'-nucleotidase: CDL62_01965; 5'/3'-nucleotidase: CDL62_01570.
* Deoxyinosine <=> Hypoxanthine. Deoxyinosine + Orthophosphate <=> Hypoxanthine + 2-Deoxy-D-ribose 1-phosphate (R02748, EC 2.4.2.1). Catalysed by purine-nucleoside phosphorylase: CDL62_09350.
* IDP <=> ITP. ATP + IDP <=> ADP + ITP (R00722, EC 2.7.4.6). Catalysed by nucleoside-diphosphate kinase: CDL62_16395.
* dAMP <=> dADP. ATP + dAMP <=> ADP + dADP (R01547, EC 2.7.4.3). Catalysed by adenylate kinase: CDL62_06095.
* dAMP => Deoxyadenosine. dAMP + H2O <=> Deoxyadenosine + Orthophosphate (R02088, EC 3.1.3.5). Catalysed by 5'-nucleotidase: CDL62_01965; 5'/3'-nucleotidase: CDL62_01570.
* Deoxyadenosine => dAMP. ATP + Deoxyadenosine <=> ADP + dAMP (R02089, EC 2.7.1.76). Catalysed by deoxyadenosine/deoxycytidine kinase: CDL62_08165.
* Deoxyadenosine <=> Adenine. Deoxyadenosine + Orthophosphate <=> Adenine + 2-Deoxy-D-ribose 1-phosphate (R02557, EC 2.4.2.1). Catalysed by purine-nucleoside phosphorylase: CDL62_09350.

[Modules complete in this genome]
* Adenine ribonucleotide biosynthesis, IMP => ADP,ATP (M00049)
* Guanine ribonucleotide biosynthesis, IMP => GDP,GTP (M00050)
* Pyrimidine ribonucleotide biosynthesis, UMP => UDP/UTP,CDP/CTP (M00052)
